flavin biosynthesis I (bacteria and plants) in Limosilactobacillus vaginalis DSM 5837 = ATCC 49540
Subsystem of Generated by homology with MetaCyc database (JunGeng/Microbiota-D3), a genome-scale metabolic model of Limosilactobacillus vaginalis DSM 5837 = ATCC 49540. It holds 3 reactions and 2 genes.

- 5-amino-6-(5-phospho-D-ribitylamino)uracil + H2O -> 5-amino-6-(D-ribitylamino)uracil + phosphate in the system. 5-amino-6-(5-phospho-D-ribitylamino)uracil phosphatase (EC 3.1.3.104), encoded by N4627_RS04820 [WP_040531202.1].
- ATP + riboflavin -> ADP + FMN + H+ in the system. riboflavin kinase (EC 2.7.1.26), encoded by WP_040531100.1.
- ATP + FMN + H+ -> FAD + diphosphate in the system. FAD synthetase;FMN adenylyltransferase (EC 2.7.7.2), encoded by WP_040531100.1.

Genes: WP_040531100.1, N4627_RS04820